407148.6 (emmamglass/PATHGENN): Ubiquinone and other terpenoid-quinone biosynthesis
Organism: Campylobacter jejuni subsp. jejuni 81116
19 reactions and 15 genes.
The model file names no subsystems; reactions are grouped by the subsystem or pathway that their identifiers have in BiGG, VMH, KEGG or MetaCyc, so a group may be only a fragment of its pathway.
The model names genes by KEGG entries, such as cju:C8J_0301. These are probably homologs, not this organism's own genes.

reaction | equation | compartment | EC | gene rule | PMID
rxn15783_c: R08774 | 2-Polyprenyl-6-methoxy-1,4-benzoquinone + S-Adenosyl-L-methionine <-> 2-Polyprenyl-3-methyl-6-methoxy-1,4-benzoquinone + S-Adenosyl-homocysteine + H+ | cytosol | 2.1.1.201 | cju:C8J_0301 or wol:WD_0393 | -
rxn06831_c: S-Adenosyl-L-Methione:Demethylmenaquinone Methyltransferase | 2dmmq7 + S-Adenosyl-L-methionine <-> mql7 + S-Adenosyl-homocysteine + H+ | cytosol | 2.1.1.163 | cju:C8J_0301 or wol:WD_0393 | -
rxn16584_c: S-adenosyl-L-methione:demethylmenaquinol methyltransferase | Demethylmenaquinol + S-Adenosyl-L-methionine <-> Menaquinol + S-Adenosyl-homocysteine + H+ | cytosol | 2.1.1.163 | cju:C8J_0301 or wol:WD_0393 | -
rxn32357_c: R05614 | 2-Octaprenyl-3-methyl-5-hydroxy-6-methoxy-1,4-benzoquinone + S-Adenosyl-L-methionine <-> Ubiquinone-8 + S-Adenosyl-homocysteine + 3 H+ | cytosol | 2.1.1.64 | hdu:HD_1750 or hcp:HCN_1199 or csf:CSUB8523_0044 | -
rxn03395_c: S-Adenosyl-L-Methionine:3-(All-Trans-Octaprenyl)Benzene-1,2-Diol 2-O-Methyltransferase | 2-Octaprenyl-6-hydroxyphenol + S-Adenosyl-L-methionine <-> 2-Octaprenyl-6-methoxyphenol + S-Adenosyl-homocysteine + H+ | cytosol | 2.1.1.222 | hdu:HD_1750 or hcp:HCN_1199 or csf:CSUB8523_0044 | -
rxn33220_c: S-Adenosyl-L-Methionine:3-Polyprenylcatechol 1-O-Methyltransferase; | 3-Polyprenylcatechol + S-Adenosyl-L-methionine <-> 2-Polyprenyl-6-methoxyphenol + S-Adenosyl-homocysteine + H+ | cytosol | 2.1.1.-, 2.1.1.222 | hdu:HD_1750 or hcp:HCN_1199 or csf:CSUB8523_0044 | -
rxn15785_c: R08781 | 2-Polyprenyl-3-methyl-5-hydroxy-6-methoxy-1,4-benzoquinone + S-Adenosyl-L-methionine <-> S-Adenosyl-homocysteine + Q | cytosol | 2.1.1.114, 2.1.1.64 | hdu:HD_1750 or hcp:HCN_1199 or csf:CSUB8523_0044 | -
rxn11156_c: Nadh:Menaquinone Oxidoreductase | NADH + H+ + mql7 <-> NAD + Menaquinol | cytosol | 1.6.5.2 | meth:MBMB1_1731 | -
rxn03397_c | 2-Octaprenyl-6-methoxy-1,4-benzoquinone + S-Adenosyl-L-methionine -> 2-Octaprenyl-3-methyl-6-methoxy-1,4-benzoquinone + S-Adenosyl-homocysteine + H+ | cytosol | 2.1.1.201 | cju:C8J_0301 or wol:WD_0393 | -
rxn04674_c: rxn04674 | Demethylphylloquinone + S-Adenosyl-L-methionine -> Vitamin K1 + S-Adenosyl-homocysteine + H+ | cytosol | 2.1.1.163 | cju:C8J_0301 or wol:WD_0393 | -
rxn33766_c: 4-hydroxy-3-polyprenylbenzoate carboxy-lyase | 2-Polyprenylphenol + CO2 <-> 4-Hydroxy-3-polyprenylbenzoate + H+ | cytosol | 4.1.1.- | cju:C8J_0719 or cju:C8J_0507 | -
rxn11643_c: Polyisopentenylpyrolinate:4-hydroxybenzoate nonaprenyltransferase | Polyprenyl diphosphate + 4-Hydroxybenzoate <-> PPi + H+ + 4-Hydroxy-3-polyprenylbenzoate | cytosol | 2.5.1.-, 2.5.1.39 | cju:C8J_0161 | -
rxn37937_c: Tyrosine Transaminase | L-Tyrosine + 2-Oxoglutarate <-> p-hydroxyphenylpyruvate + L-Glutamate | cytosol | 2.6.1.1, 2.6.1.5, 2.6.1.57 | cju:C8J_0713 or cju:C8J_0294 | -
rxn15754_c: R08588 | Dehypoxanthine futalosine -> Cyclic de-hypoxanthine futalosine + 2 H+ | cytosol | 1.21.-.- | cju:C8J_0435 or tmai:FVE67_02820 | -
rxn00965_c: 4-Hydroxybenzoyl-CoA hydrolase | 4-Hydroxybenzoyl-CoA + H2O -> CoA + H+ + 4-Hydroxybenzoate | cytosol | 3.1.2.23 | ebh:BSEPE_1076 | -
rxn03893_c: All-Trans-Octaprenyl-Diphosphate:4-Hydroxybenzoate 3-Octaprenyltransferase | Farnesylfarnesylgeraniol + 4-Hydroxybenzoate -> 3-Octaprenyl-4-hydroxybenzoate + PPi + H+ | cytosol | 2.5.1.-, 2.5.1.39 | cju:C8J_0161 | -
rxn00966_c: chorismate pyruvate-lyase (4-hydroxybenzoate-forming) | Pyruvate + 4-Hydroxybenzoate -> Chorismate | cytosol | 4.1.3.40 | - | -
rxn23800_c: RXN-2562 | delta-Tocopherol + S-Adenosyl-L-methionine -> beta-Tocopherol + S-Adenosyl-homocysteine + H+ | cytosol | 2.1.1.95 | non:NOS3756_12040 | -
rxn27334_c: S-adenosyl-L-methionine:gamma-tocopherol 5-O-methyltransferase | gamma-Tocopherol + S-Adenosyl-L-methionine -> Vitamin E + S-Adenosyl-homocysteine + H+ | cytosol | 2.1.1.95 | non:NOS3756_12040 | -

Genes: cju:C8J_0301, wol:WD_0393, cju:C8J_0719, cju:C8J_0507, hdu:HD_1750, hcp:HCN_1199, csf:CSUB8523_0044, cju:C8J_0713, cju:C8J_0294, cju:C8J_0161, cju:C8J_0435, tmai:FVE67_02820, ebh:BSEPE_1076, non:NOS3756_12040, meth:MBMB1_1731